One subsystem of SRR9206510.asm1 (Gibbons-Lab/2021_microbiome_course_data), a genome-scale metabolic model of an organism or community that the file does not name: 25 reactions and 38 genes.
The model file names no subsystems; reactions are grouped by the subsystem or pathway that their identifiers have in BiGG, VMH, KEGG or MetaCyc, so a group may be only a fragment of its pathway.

1. ATP synthase (four protons for one ATP) (periplasm), EC 3.6.3.14
   ADP [cytosol] + 4 H+ [periplasm] + Phosphate [cytosol] <=> ATP [cytosol] + H2O [cytosol] + 3 H+ [cytosol]
   Genes: (k141_29_65 and k141_29_72) or (k141_29_72 and k141_29_73) or (k141_29_65 and k141_29_68 and k141_29_72) or (k141_29_65 and k141_29_68 and k141_29_70 and k141_29_72)

2. Calcium transport via ABC system, EC 3.6.3.8
   ATP [cytosol] + Calcium [extracellular space] + H2O [cytosol] => ADP [cytosol] + Calcium [cytosol] + H+ [cytosol] + Phosphate [cytosol]
   Genes: k141_14_47

3. Cytochrome oxidase bd (ubiquinol-8: 2 protons)
   2 H+ [cytosol] + 0.5 O2 [cytosol] + Ubiquinol-8 [cytosol] => H2O [cytosol] + 2 H+ [extracellular space] + Ubiquinone-8 [cytosol]
   Genes: k141_37_23

4. Cytochrome oxidase bd (ubiquinol-8: 2 protons) (periplasm)
   2 H+ [cytosol] + 0.5 O2 [cytosol] + Ubiquinol-8 [cytosol] => H2O [cytosol] + 2 H+ [periplasm] + Ubiquinone-8 [cytosol]
   Genes: k141_37_23

5. Hydrogenase (ubiquinone-8: 2 protons) (periplasm)
   Hydrogen [cytosol] + 2 H+ [cytosol] + Ubiquinone-8 [cytosol] => 2 H+ [periplasm] + Ubiquinol-8 [cytosol]
   Genes: k141_112_21

6. L-Lactate dehydrogenase (ubiquinone), EC 1.1.2.3
   L-Lactate + Ubiquinone-8 => Pyruvate + Ubiquinol-8  (cytosol)
   Genes: k141_188_12

7. Pyruvate oxidase
   H2O + Pyruvate + Ubiquinone-8 => Acetate + CO2 + Ubiquinol-8  (cytosol)
   Genes: k141_72_289

8. NADH dehydrogenase (ubiquinone-8 & 3 protons) (periplasm), EC 1.6.5.3
   4 H+ [cytosol] + Nicotinamide adenine dinucleotide - reduced [cytosol] + Ubiquinone-8 [cytosol] => 3 H+ [periplasm] + Nicotinamide adenine dinucleotide [cytosol] + Ubiquinol-8 [cytosol]
   Genes: (k141_112_15 and k141_112_17 and k141_112_19 and k141_112_20 and k141_112_21 and k141_112_22 and k141_6_77) or (k141_112_13 and k141_112_15 and k141_112_17 and k141_112_19 and k141_112_20 and k141_112_21 and k141_112_22 and k141_6_77) or (k141_112_13 and k141_112_15 and k141_112_16 and k141_112_17 and k141_112_20 and k141_112_21 and k141_112_22 and k141_6_75 and k141_6_77)

9. NADH dehydrogenase (demethylmenaquinone-8 & 3 protons) (periplasm), EC 1.6.5.3
   2-Demethylmenaquinone 8 [cytosol] + 4 H+ [cytosol] + Nicotinamide adenine dinucleotide - reduced [cytosol] => 2-Demethylmenaquinol 8 [cytosol] + 3 H+ [periplasm] + Nicotinamide adenine dinucleotide [cytosol]
   Genes: (k141_112_15 and k141_112_17 and k141_112_19 and k141_112_20 and k141_112_21 and k141_112_22 and k141_6_77) or (k141_112_13 and k141_112_15 and k141_112_17 and k141_112_19 and k141_112_20 and k141_112_21 and k141_112_22 and k141_6_77)

10. NADH dehydrogenase (ubiquinone-8 )
   H+ + Nicotinamide adenine dinucleotide - reduced + Ubiquinone-8 => Nicotinamide adenine dinucleotide + Ubiquinol-8  (cytosol)
   Genes: k141_112_13 or k141_125_8 or (k141_112_14 and k141_112_15 and k141_112_17 and k141_112_19 and k141_112_20 and k141_112_21 and k141_6_75 and k141_6_77)

11. NADH dehydrogenase (demethylmenaquinone-8 & 0 protons)
   2-Demethylmenaquinone 8 + H+ + Nicotinamide adenine dinucleotide - reduced => 2-Demethylmenaquinol 8 + Nicotinamide adenine dinucleotide  (cytosol)
   Genes: k141_125_8 or (k141_112_15 and k141_112_17 and k141_112_19 and k141_112_20 and k141_112_21 and k141_112_22 and k141_6_77) or (k141_112_14 and k141_112_15 and k141_112_17 and k141_112_19 and k141_112_20 and k141_112_21 and k141_6_75 and k141_6_77)

12. NAD transhydrogenase, EC 1.6.1.1, 1.6.1.2, 1.6.1.3
   Nicotinamide adenine dinucleotide + Nicotinamide adenine dinucleotide phosphate - reduced => Nicotinamide adenine dinucleotide - reduced + Nicotinamide adenine dinucleotide phosphate  (cytosol)
   Genes: k141_125_3 or k141_188_24 or k141_72_13

13. Nitrite Reductase (NADH), EC 1.7.1.15, 1.7.1.4
   5 H+ + 3 Nicotinamide adenine dinucleotide - reduced + Nitrite => 2 H2O + 3 Nicotinamide adenine dinucleotide + Ammonium  (cytosol)
   Genes: k141_194_27

14. Polyphosphate kinase
   ATP + Phosphate => ADP + Diphosphate  (cytosol)
   Genes: k141_117_25 or k141_25_109 or k141_93_130

15. Polyphosphate kinase
   ATP + Diphosphate => ADP + Inorganic triphosphate  (cytosol)
   Genes: k141_117_25 or k141_25_109 or k141_93_130

16. Succinate dehyrdogenase
   Flavin adenine dinucleotide reduced + Ubiquinone-8 => Flavin adenine dinucleotide oxidized + Ubiquinol-8  (cytosol)
   Genes: k141_72_277

17. Succinate dehydrogenase (irreversible)
   Ubiquinone-8 + Succinate => Fumarate + Ubiquinol-8  (cytosol)
   Genes: k141_63_7 or (k141_150_67 and k141_63_7)

18. NAD(P) transhydrogenase (periplasm), EC 1.6.1.1
   2 H+ [periplasm] + Nicotinamide adenine dinucleotide - reduced [cytosol] + Nicotinamide adenine dinucleotide phosphate [cytosol] => 2 H+ [cytosol] + Nicotinamide adenine dinucleotide [cytosol] + Nicotinamide adenine dinucleotide phosphate - reduced [cytosol]
   Genes: k141_72_13

19. Thioredoxin reductase (NADPH), EC 1.6.4.5, 1.8.1.9
   H+ + Nicotinamide adenine dinucleotide phosphate - reduced + Oxidized thioredoxin => Nicotinamide adenine dinucleotide phosphate + Reduced thioredoxin  (cytosol)
   Genes: k141_117_14 or k141_148_20 or k141_155_58 or k141_163_80 or k141_25_10 or k141_82_45 or (k141_148_20 and k141_155_58) or (k141_155_58 and k141_82_45)

20. Cytochrome oxidase bd (menaquinol-8: 2 protons) (periplasm)
   2 H+ [cytosol] + Menaquinol 8 [cytosol] + 0.5 O2 [cytosol] => H2O [cytosol] + 2 H+ [periplasm] + Menaquinone 8 [cytosol]
   Genes: k141_37_23 or (k141_37_23 and k141_49_9)

21. L-Lactate dehydrogenase (menaquinone), EC 1.1.2.3
   L-Lactate + Menaquinone 8 => Menaquinol 8 + Pyruvate  (cytosol)
   Genes: k141_188_12

22. Quinol monooxygenase (menaquinol 8)
   Menaquinol 8 + 2 O2 => 2 H+ + Menaquinone 8 + 2 Superoxide anion  (cytosol)

23. NADH dehydrogenase (menaquinone-8 & 0 protons)
   H+ + Menaquinone 8 + Nicotinamide adenine dinucleotide - reduced => Menaquinol 8 + Nicotinamide adenine dinucleotide  (cytosol)
   Genes: k141_125_8 or (k141_112_15 and k141_112_17 and k141_112_19 and k141_112_20 and k141_112_21 and k141_112_22 and k141_6_77) or (k141_112_14 and k141_112_15 and k141_112_17 and k141_112_19 and k141_112_20 and k141_112_21 and k141_6_75 and k141_6_77)

24. Tetrathionate Dehydrogenase menaquinone 8  periplasm
   Menaquinol 8 [cytosol] + Tetrathionate [periplasm] => 2 H+ [periplasm] + Menaquinone 8 [cytosol] + 2 Thiosulfate [periplasm]

25. NADH dehydrogenase (menaquinone-8 & 3 protons) (periplasm), EC 1.6.5.3
   4 H+ [cytosol] + Menaquinone 8 [cytosol] + Nicotinamide adenine dinucleotide - reduced [cytosol] => 3 H+ [periplasm] + Menaquinol 8 [cytosol] + Nicotinamide adenine dinucleotide [cytosol]
   Genes: (k141_112_15 and k141_112_17 and k141_112_19 and k141_112_20 and k141_112_21 and k141_112_22 and k141_6_77) or (k141_112_13 and k141_112_15 and k141_112_17 and k141_112_19 and k141_112_20 and k141_112_21 and k141_112_22 and k141_6_77)

Genes: k141_29_65, k141_29_72, k141_29_73, k141_29_68, k141_29_70, k141_14_47, k141_37_23, k141_49_9, k141_112_21, k141_188_12, k141_125_8, k141_112_15, k141_112_17, k141_112_19, k141_112_20, k141_112_22, k141_6_77, k141_112_14, k141_6_75, k141_112_13, k141_112_16, k141_125_3, k141_188_24, k141_72_13, k141_194_27, k141_72_289, k141_117_25, k141_25_109, k141_93_130, k141_72_277, k141_63_7, k141_150_67, k141_117_14, k141_148_20, k141_155_58, k141_163_80, k141_25_10, k141_82_45

Subsystem: Oxidative Phosphorylation